Fatty acid biosynthesis in Pelotomaculum thermopropionicum SI
Subsystem of Pelotomaculum_0 (cgj-tang/MAMBO_MCMC_run), a genome-scale metabolic model of Pelotomaculum thermopropionicum SI. It holds 19 reactions and 10 genes.
The model file names no subsystems; reactions are grouped by the subsystem or pathway that their identifiers have in BiGG, VMH, KEGG or MetaCyc, so a group may be only a fragment of its pathway.

1. Acyl carrier protein acetyltransferase
   CoA + H+ + hexadecanoyl-acp ⇌ Palmitoyl-CoA + ACP  (cytosol_0)
   Genes: fig|370438.4.peg.1957

2. Malonyl CoA acyl carrier protein S malonyltransferase, EC 2.3.1.39, 2.3.1.85, 2.3.1.86
   H+ + Malonyl-CoA + ACP ⇌ CoA + Malonyl-acyl-carrierprotein-  (cytosol_0)
   Genes: fig|370438.4.peg.1957

3. butyryl acyl carrier protein malonyl acyl carrier protein C acyltransferase decarboxylating, EC 2.3.1.179, 2.3.1.180, 2.3.1.41
   Butyryl-ACP + Malonyl-acyl-carrierprotein- → CO2 + 3-Oxohexanoyl-[acp] + ACP  (cytosol_0)
   Genes: ((fig|370438.4.peg.1954) and (fig|370438.4.peg.1959)) or (fig|370438.4.peg.596)

4. (3R)-3-Hydroxyhexanoyl-[acyl-carrier-protein]:NADP+ oxidoreductase, EC 1.1.1.100, 2.3.1.85, 2.3.1.86
   NADP + D-3-Hydroxyhexanoyl-[acp] ⇌ NADPH + 3-Oxohexanoyl-[acp]  (cytosol_0)
   Genes: fig|370438.4.peg.1956

5. acetyl-CoA:[acyl-carrier-protein] S-acetyltransferase, EC 2.3.1.179, 2.3.1.180, 2.3.1.38
   Acetyl-CoA + ACP ⇌ CoA + Acetyl-ACP  (cytosol_0)
   Genes: (fig|370438.4.peg.1959) and (fig|370438.4.peg.1954)

6. Acyl acyl carrier protein malonyl acyl carrier protein C acyltransferase decarboxylating, EC 2.3.1.179, 2.3.1.180, 2.3.1.41
   Malonyl-acyl-carrierprotein- + Acetyl-ACP → CO2 + Acetoacetyl-ACP + ACP  (cytosol_0)
   Genes: ((fig|370438.4.peg.1959) and (fig|370438.4.peg.1954)) or (fig|370438.4.peg.596)

7. (3R)-3-Hydroxybutanoyl-[acyl-carrier protein]:NADP+ oxidoreductase, EC 1.1.1.100, 2.3.1.85, 2.3.1.86
   NADP + (R)-3-Hydroxybutanoyl-[acyl-carrier protein] ⇌ NADPH + Acetoacetyl-ACP  (cytosol_0)
   Genes: fig|370438.4.peg.1956

8. hexanoyl acyl carrier protein malonyl acyl carrier protein C acyltransferase decarboxylating, EC 2.3.1.179, 2.3.1.180, 2.3.1.41
   H+ + Hexanoyl-ACP + Malonyl-acyl-carrierprotein- → CO2 + 3-oxooctanoyl-acp + ACP  (cytosol_0)
   Genes: ((fig|370438.4.peg.1954) and (fig|370438.4.peg.1959)) or (fig|370438.4.peg.596)

9. (3R)-3-Hydroxyoctanoyl-[acyl-carrier-protein]:NADP+ oxidoreductase, EC 1.1.1.100, 2.3.1.85, 2.3.1.86
   NADP + (R)-3-Hydroxyoctanoyl-[acyl-carrier protein] ⇌ NADPH + H+ + 3-oxooctanoyl-acp  (cytosol_0)
   Genes: fig|370438.4.peg.1956

10. Decanoyl acyl carrier protein malonyl acyl carrier protein C acyltransferase decarboxylating, EC 2.3.1.179, 2.3.1.180, 2.3.1.41
   Decanoyl-ACP + Malonyl-acyl-carrierprotein- → CO2 + 3-oxododecanoyl-acp + ACP  (cytosol_0)
   Genes: ((fig|370438.4.peg.1959) and (fig|370438.4.peg.1954)) or (fig|370438.4.peg.596)

11. (3R)-3-Hydroxydodecanoyl-[acyl-carrier-protein]:NADP+ oxidoreductase, EC 1.1.1.100, 2.3.1.85, 2.3.1.86
   NADP + D-3-Hydroxydodecanoyl-[acp] ⇌ NADPH + 3-oxododecanoyl-acp  (cytosol_0)
   Genes: fig|370438.4.peg.1956

12. dodecanoyl acyl carrier protein malonyl acyl carrier protein C acyltransferase decarboxylating, EC 2.3.1.179, 2.3.1.180, 2.3.1.41
   Dodecanoyl-ACP + Malonyl-acyl-carrierprotein- → CO2 + 3-oxotetradecanoyl-acp + ACP  (cytosol_0)
   Genes: ((fig|370438.4.peg.1954) and (fig|370438.4.peg.1959)) or (fig|370438.4.peg.596)

13. 3R 3 Hydroxytetradecanoyl acyl carrier protein NADP oxidoreductase, EC 1.1.1.100, 2.3.1.85, 2.3.1.86
   NADP + HMA ⇌ NADPH + 3-oxotetradecanoyl-acp  (cytosol_0)
   Genes: fig|370438.4.peg.1956

14. Tetradecanoyl acyl carrier protein malonyl acyl carrier protein C acyltransferase decarboxylating, EC 2.3.1.179, 2.3.1.180, 2.3.1.41
   Myristoyl-ACP + Malonyl-acyl-carrierprotein- → CO2 + 3-oxohexadecanoyl-acp + ACP  (cytosol_0)
   Genes: ((fig|370438.4.peg.1954) and (fig|370438.4.peg.1959)) or (fig|370438.4.peg.596)

15. (3R)-3-Hydroxypalmitoyl-[acyl-carrier-protein]:NADP+ oxidoreductase, EC 1.1.1.100, 2.3.1.85, 2.3.1.86
   NADP + R-3-hydroxypalmitoyl-acyl-carrierprotein- ⇌ NADPH + 3-oxohexadecanoyl-acp  (cytosol_0)
   Genes: fig|370438.4.peg.1956

16. Octanoyl acyl carrier protein malonyl acyl carrier protein C acyltransferase decarboxylating, EC 2.3.1.179, 2.3.1.180, 2.3.1.41
   Octanoyl-ACP + Malonyl-acyl-carrierprotein- → CO2 + 3-oxodecanoyl-acp + ACP  (cytosol_0)
   Genes: ((fig|370438.4.peg.1959) and (fig|370438.4.peg.1954)) or (fig|370438.4.peg.596)

17. (3R)-3-Hydroxydecanoyl-[acyl-carrier-protein]:NADP+ oxidoreductase, EC 1.1.1.100, 2.3.1.85, 2.3.1.86
   NADP + (R)-3-Hydroxydecanoyl-[acyl-carrier protein] ⇌ NADPH + H+ + 3-oxodecanoyl-acp  (cytosol_0)
   Genes: fig|370438.4.peg.1956

18. Palmitate:CoA ligase (AMP-forming), EC 6.2.1.3
   ATP + CoA + Palmitate → PPi + AMP + H+ + Palmitoyl-CoA  (cytosol_0)
   Genes: (fig|370438.4.peg.1549) or (fig|370438.4.peg.1751) or (fig|370438.4.peg.493)

19. Acetyl-CoA:carbon-dioxide ligase (ADP-forming), EC 6.4.1.2
   ATP + Acetyl-CoA + H2CO3 ⇌ ADP + Phosphate + H+ + Malonyl-CoA  (cytosol_0)
   Genes: (fig|370438.4.peg.1338) or (fig|370438.4.peg.1537)

Genes: fig|370438.4.peg.1954, fig|370438.4.peg.1959, fig|370438.4.peg.596, fig|370438.4.peg.1957, fig|370438.4.peg.1956, fig|370438.4.peg.1549, fig|370438.4.peg.1751, fig|370438.4.peg.493, fig|370438.4.peg.1338, fig|370438.4.peg.1537